One subsystem of MGYG000314508.gff (ParkinsonLab/ChickenGIT_modeling), a genome-scale metabolic model of an organism or community that the file does not name: 3 reactions.
The model file names no subsystems; reactions are grouped by the subsystem or pathway that their identifiers have in BiGG, VMH, KEGG or MetaCyc, so a group may be only a fragment of its pathway.

- H+ + L-Arginine => CO2 + Agmatine in the cytosol. L-arginine carboxy-lyase (agmatine-forming) (EC 4.1.1.19), no gene assigned.
- H+ + NADPH + L-Aspartate4-semialdehyde + Putrescine <=> H2O + NADP + (2S)-2-amino-5-[(3-aminopropyl)amino]pentanoate in the cytosol. carboxyspermidine:NADP+ oxidoreductase (EC 1.5.1.-, 1.5.1.43), no gene assigned.
- H+ + (2S)-2-amino-5-[(3-aminopropyl)amino]pentanoate => CO2 + Spermidine in the cytosol. carboxyspermidine carboxy-lyase (spermidine-forming) (EC 4.1.1.-, 4.1.1.96), no gene assigned.

Subsystem: Arginine and proline metabolism